Path2Models BMID000000140450: Biosynthesis of siderophore group nonribosomal peptides
Organism: Mycobacterium tuberculosis (strain KZN 1435 / MDR)
2 reactions and 3 genes.
The model assigns no subsystems; reactions are grouped by the KEGG pathway of their KEGG reaction, so a group may be only a fragment of its pathway. Arrows are two-way because the pipeline did not curate directions.

1. chorismate hydroxymutase, EC 5.4.4.2, 5.4.99.6
   chorismate(2-) <=> isochorismate(2-)  (intracellular)
   Genes: TBMG_03260 or TBMG_01589 or MetaCyc_GH8E_3380_MONOMER
   KEGG R01717

2. isochorismate pyruvate-lyase (salicylate-forming), EC 4.2.99.21
   pyruvate + salicylate <=> isochorismate(2-)  (intracellular)
   Genes: TBMG_01589
   KEGG R06602

Genes: TBMG_03260, TBMG_01589, MetaCyc_GH8E_3380_MONOMER